Biosynthesis of secondary metabolites - Maylandia zebra (zebra mbuna) (part 2 of 3)
KEGG pathway mze01110
Organism: Maylandia zebra (zebra mbuna) (Eukaryotes > Animals > Fishes > other Teleostei)
Genes are placed on KEGG's reference pathway by orthology. The organism may not use every step.

Further reactions
Pyruvate <=> Acetyl-CoA. Pyruvate + CoA + NAD+ <=> Acetyl-CoA + CO2 + NADH + H+ (R00209, EC 1.2.1.104). Catalysed by pyruvate dehydrogenase E1 component subunit alpha: 101465259, pdha1b (101466982), pdha1a (101470653); pyruvate dehydrogenase E1 component subunit beta: pdhb (101466790); dihydrolipoyl dehydrogenase: dld; pyruvate dehydrogenase E2 component (dihydrolipoyllysine-residue acetyltransferase): dlat (101483518).
Oxaloacetate <=> Phosphoenolpyruvate. GTP + Oxaloacetate <=> GDP + Phosphoenolpyruvate + CO2 (R00431, EC 4.1.1.32). Catalysed by phosphoenolpyruvate carboxykinase (GTP): pck2 (101468054), pck1 (101482306).
Oxaloacetate <=> Phosphoenolpyruvate. ITP + Oxaloacetate <=> IDP + Phosphoenolpyruvate + CO2 (R00726, EC 4.1.1.32). Catalysed by phosphoenolpyruvate carboxykinase (GTP): pck2, pck1.
Sinapyl alcohol <=> Syringyl lignin (R03919, EC 1.11.1.7). Catalysed by peroxiredoxin 6: prdx6 (101472156), 101487422.
3,4-Dihydroxy-L-phenylalanine <=> Dopamine. 3,4-Dihydroxy-L-phenylalanine <=> Dopamine + CO2 (R02080, EC 4.1.1.28). Catalysed by aromatic-L-amino-acid/L-tryptophan decarboxylase: ddc.
Dopamine <=> 3,4-Dihydroxyphenylacetaldehyde. Dopamine + H2O + Oxygen <=> 3,4-Dihydroxyphenylacetaldehyde + Ammonia + Hydrogen peroxide (R04300, EC 1.4.3.21, 1.4.3.4). Catalysed by monoamine oxidase: si:ch211-127i16.2 (101469412), 101484401, 106675757, 112436097, 112436098, 112436099; primary-amine oxidase: aoc2 (101476241).
L-Tyrosine <=> 3-(4-Hydroxyphenyl)pyruvate. L-Tyrosine + H2O + Oxygen <=> 3-(4-Hydroxyphenyl)pyruvate + Ammonia + Hydrogen peroxide (R00729, EC 1.4.3.2). Catalysed by L-amino-acid oxidase: il4i1 (101470741), 101473683, 101473989, 112431521, 112431528.
L-Tyrosine <=> 3,4-Dihydroxy-L-phenylalanine. L-Tyrosine + Oxygen <=> 3,4-Dihydroxy-L-phenylalanine + H2O (R00731, EC 1.14.18.1). Catalysed by tyrosinase: tyr (101476383), 101480088.
L-Tyrosine <=> 3-(4-Hydroxyphenyl)pyruvate. L-Tyrosine + 2-Oxoglutarate <=> 3-(4-Hydroxyphenyl)pyruvate + L-Glutamate (R00734, EC 2.6.1.1, 2.6.1.5). Catalysed by tyrosine aminotransferase: tat; aspartate aminotransferase, cytoplasmic: got1, got1l1, 101479044; aspartate aminotransferase, mitochondrial: 101481020, got2b.
L-Tyrosine <=> Tyramine. L-Tyrosine <=> Tyramine + CO2 (R00736, EC 4.1.1.28). Catalysed by aromatic-L-amino-acid/L-tryptophan decarboxylase: ddc.
Tyramine <=> Dopamine. Tyramine + Oxygen + NADH + H+ <=> Dopamine + NAD+ + H2O (R02383, EC 1.14.18.1). Catalysed by tyrosinase: tyr, 101480088.
L-Tyrosine <=> 3,4-Dihydroxy-L-phenylalanine. L-Tyrosine + Tetrahydrobiopterin + Oxygen <=> 3,4-Dihydroxy-L-phenylalanine + 4a-Hydroxytetrahydrobiopterin (R07212, EC 1.14.16.2). Catalysed by tyrosine 3-monooxygenase: th (101468237), th2 (101477829).
Coniferyl alcohol <=> Guaiacyl lignin (R02596, EC 1.11.1.7). Catalysed by peroxiredoxin 6: prdx6, 101487422.
4-Coumaryl alcohol <=> p-Hydroxyphenyl lignin (R04007, EC 1.11.1.7). Catalysed by peroxiredoxin 6: prdx6, 101487422.
Dimethylallyl diphosphate <=> tRNA containing 6-isopentenyladenosine. Dimethylallyl diphosphate + tRNA adenine <=> Diphosphate + tRNA containing 6-isopentenyladenosine (R01122, EC 2.5.1.75). Catalysed by tRNA dimethylallyltransferase: trit1 (101486980).
Menaquinone <=> Menaquinol. Menaquinone + H+ + NADH <=> Menaquinol + NAD+ (R02964, EC 1.6.5.2). Catalysed by NAD(P)H dehydrogenase (quinone): nqo1 (101474067), 106675514, 106675515, 106675519, 112435244.
Menaquinol <=> 2,3-Epoxymenaquinone. 2,3-Epoxymenaquinone + Gla protein + H2O <=> Menaquinol + Gla protein precursor + CO2 + Oxygen (R09991, EC 4.1.1.90). Catalysed by vitamin K-dependent gamma-carboxylase: ggcx (101484617).
Menaquinone <=> 2,3-Epoxymenaquinone. 2,3-Epoxymenaquinone + Dithiothreitol <=> Menaquinone + Oxidized dithiothreitol + H2O (R09992, EC 1.17.4.4). Catalysed by vitamin-K-epoxide reductase (warfarin-sensitive): vkorc1 (101466626), vkorc1l1 (101476827).
Phylloquinol <=> Phylloquinone. Phylloquinone + NADH + H+ <=> Phylloquinol + NAD+ (R03816, EC 1.6.5.2). Catalysed by NAD(P)H dehydrogenase (quinone): nqo1, 106675514, 106675515, 106675519, 112435244.
Phylloquinone <=> Vitamin K1 epoxide. Phylloquinone + Oxidized dithiothreitol + H2O <=> Vitamin K1 epoxide + Dithiothreitol (R03511, EC 1.17.4.4). Catalysed by vitamin-K-epoxide reductase (warfarin-sensitive): vkorc1, vkorc1l1.
Phylloquinol <=> Vitamin K1 epoxide. Gla protein + Vitamin K1 epoxide + H2O <=> Gla protein precursor + Phylloquinol + CO2 + Oxygen (R05144, EC 4.1.1.90). Catalysed by vitamin K-dependent gamma-carboxylase: ggcx.
L-Histidine <=> Histamine. L-Histidine <=> Histamine + CO2 (R01167, EC 4.1.1.22). Catalysed by histidine decarboxylase: hdc (101486176).
2-Oxoglutarate <=> Succinyl-CoA. 2-Oxoglutarate + CoA + NAD+ <=> Succinyl-CoA + CO2 + NADH + H+ (R08549, EC 1.2.1.105). Catalysed by 2-oxoglutarate dehydrogenase E1 component: ogdhl (101469737), ogdhb (101473303), ogdha (101476977); dihydrolipoyl dehydrogenase: dld; 2-oxoglutarate dehydrogenase E2 component (dihydrolipoamide succinyltransferase): dlst (101463781), dlst (101475697).
L-Glutamate <=> L-Glutamyl 5-phosphate. ATP + L-Glutamate <=> ADP + L-Glutamyl 5-phosphate (R00239, EC 2.7.2.11). Catalysed by delta-1-pyrroline-5-carboxylate synthetase: 101466829, aldh18a1 (101478244).
L-Glutamate <=> N-Acetyl-L-glutamate. Acetyl-CoA + L-Glutamate <=> CoA + N-Acetyl-L-glutamate (R00259, EC 2.3.1.1). Catalysed by N-acetylglutamate synthase: nags (101475627).
Uroporphyrinogen I <=> Coproporphyrinogen I. Uroporphyrinogen I <=> Coproporphyrinogen I + 4 CO2 (R04972, EC 4.1.1.37). Catalysed by uroporphyrinogen decarboxylase: urod.
Coproporphyrinogen III <=> Coproporphyrin III. Coproporphyrinogen III + 3 Oxygen <=> Coproporphyrin III + 3 Hydrogen peroxide (R04178, EC 1.3.3.15). Catalysed by protoporphyrinogen/coproporphyrinogen III oxidase: ppox.
Heme <=> Biliverdin. Heme + 3 [Reduced NADPH---hemoprotein reductase] + 3 Oxygen <=> Biliverdin + CO + Fe2+ + 3 [Oxidized NADPH---hemoprotein reductase] + 3 H2O (R00311, EC 1.14.14.18). Catalysed by heme oxygenase 1: hmox1a (101464072), hmox1b (101470476); heme oxygenase 2: hmox2a (101468730), hmox2b (101479559).
Heme <=> Heme O. Heme + H2O + trans,trans-Farnesyl diphosphate <=> Heme O + Diphosphate (R07411, EC 2.5.1.141). Catalysed by heme o synthase: cox10 (101472949).
Heme O <=> Heme A. Heme O + H2O + 2 Acceptor <=> Heme A + 2 Reduced acceptor (R07412, EC 1.17.99.9). Catalysed by heme a synthase: cox15 (101470230).
3-Phospho-D-glycerate <=> 3-Phospho-D-glyceroyl phosphate. ATP + 3-Phospho-D-glycerate <=> ADP + 3-Phospho-D-glyceroyl phosphate (R01512, EC 2.7.2.3). Catalysed by phosphoglycerate kinase: pgk1 (101478612).
3-Phospho-D-glycerate <=> 3-Phosphonooxypyruvate. 3-Phospho-D-glycerate + NAD+ <=> 3-Phosphonooxypyruvate + NADH + H+ (R01513, EC 1.1.1.95). Catalysed by D-3-phosphoglycerate dehydrogenase / 2-oxoglutarate reductase: phgdh (101474426).
L-Serine <=> Pyruvate. L-Serine <=> Pyruvate + Ammonia (R00220, EC 4.3.1.17, 4.3.1.19). Catalysed by threonine dehydratase: 101473923; L-serine/L-threonine ammonia-lyase: sds (101479205), sdsl (101484046).
L-Serine <=> O-Phospho-L-serine. O-Phospho-L-serine + H2O <=> L-Serine + Orthophosphate (R00582, EC 3.1.3.3). Catalysed by phosphoserine phosphatase: psph (101470370).
O-Phospho-L-serine <=> 3-Phosphonooxypyruvate. O-Phospho-L-serine + 2-Oxoglutarate <=> 3-Phosphonooxypyruvate + L-Glutamate (R04173, EC 2.6.1.52). Catalysed by phosphoserine aminotransferase: psat1 (101477344).
L-Serine <=> L-Cysteine. L-Serine + Hydrogen sulfide <=> L-Cysteine + H2O (R00891, EC 4.2.1.22). Catalysed by cystathionine beta-synthase: 101479719, 101487143, 106674481.
L-Serine <=> L-Cystathionine. L-Serine + L-Homocysteine <=> L-Cystathionine + H2O (R01290, EC 4.2.1.22). Catalysed by cystathionine beta-synthase: 101479719, 101487143, 106674481.
L-Cystathionine <=> L-Cysteine. L-Cystathionine + H2O <=> L-Cysteine + Ammonia + 2-Oxobutanoate (R01001, EC 4.4.1.1). Catalysed by cystathionine gamma-lyase: cth (101468515).
L-Cystathionine <=> L-Homocysteine. L-Cystathionine + H2O <=> L-Homocysteine + Ammonia + Pyruvate (R01286, EC 4.4.1.13). Catalysed by kynurenine---oxoglutarate transaminase / cysteine-S-conjugate beta-lyase / glutamine---phenylpyruvate transaminase: kyat1 (101466800), kyat3 (101486988).
L-Homocysteine <=> L-Methionine. 5-Methyltetrahydrofolate + L-Homocysteine <=> Tetrahydrofolate + L-Methionine (R00946, EC 2.1.1.13). Catalysed by 5-methyltetrahydrofolate--homocysteine methyltransferase: mtr (101471939).
2-Oxo-5-methylthiopentanoic acid <=> Homomethionine. 2-Oxo-5-methylthiopentanoic acid + L-Amino acid <=> Homomethionine + 2-Oxo acid (R08622, EC 2.6.1.-). Catalysed by branched-chain amino acid aminotransferase: bcat2, bcat1.
L-Homocysteine <=> L-Methionine. Betaine + L-Homocysteine <=> N,N-Dimethylglycine + L-Methionine (R02821, EC 2.1.1.5). Catalysed by betaine-homocysteine S-methyltransferase: 101464577, bhmt (101482601), 112435685.
L-Homocysteine <=> L-Methionine. S-Methyl-L-methionine + L-Homocysteine <=> 2 L-Methionine (R11063, EC 2.1.1.10). Catalysed by homocysteine S-methyltransferase: zgc:172121 (101472552).
D-Glycerate <=> 2-Phospho-D-glycerate. D-Glycerate + ATP <=> 2-Phospho-D-glycerate + ADP (R08572, EC 2.7.1.165). Catalysed by glycerate 2-kinase: glyctk (101477451).
2-Phospho-D-glycerate <=> Phosphoenolpyruvate. 2-Phospho-D-glycerate <=> Phosphoenolpyruvate + H2O (R00658, EC 4.2.1.11). Catalysed by enolase 1/2/3: 101464960, eno3 (101466037), eno1a (101474020), eno1b (101475133), eno2 (101480381); enolase 4: eno4 (101472421).
2-Phospho-D-glycerate <=> 3-Phospho-D-glycerate (R01518, EC 5.4.2.11). Catalysed by 2,3-bisphosphoglycerate-dependent phosphoglycerate mutase: pgam2 (101470049), pgam1b (101472272), 101485731; bisphosphoglycerate/phosphoglycerate mutase: bpgm (101473870).
Ammonia <=> L-Glutamine. L-Glutamine + H2O <=> L-Glutamate + Ammonia (R00256, EC 3.5.1.2, 6.3.5.5). Catalysed by glutaminase: 101477408, gls2b (101481132), glsb (101482051), gls2a (101485520), 112429986; carbamoyl-phosphate synthase / aspartate carbamoyltransferase / dihydroorotase: cad, 143416171.
L-Proline <=> (S)-1-Pyrroline-5-carboxylate. L-Proline + NAD+ <=> (S)-1-Pyrroline-5-carboxylate + NADH + H+ (R01248, EC 1.5.1.2). Catalysed by pyrroline-5-carboxylate reductase: pycr1a (101463955), pycr3 (101484297), pycr1b (101485934).
L-Proline <=> (S)-1-Pyrroline-5-carboxylate. L-Proline + NADP+ <=> (S)-1-Pyrroline-5-carboxylate + NADPH + H+ (R01251, EC 1.5.1.2). Catalysed by pyrroline-5-carboxylate reductase: pycr1a, pycr3, pycr1b.
L-Proline <=> (S)-1-Pyrroline-5-carboxylate. L-Proline + Quinone <=> (S)-1-Pyrroline-5-carboxylate + Hydroquinone (R01253, EC 1.5.5.2). Catalysed by proline dehydrogenase: prodhb (101466578), prodha (101486538).
ATP + Glycerol <=> ADP + sn-Glycerol 3-phosphate (R00847, EC 2.7.1.30). Catalysed by glycerol kinase: 101467730, 101471943.
ATP + Glycerone <=> ADP + Glycerone phosphate (R01011, EC 2.7.1.29). Catalysed by triose/dihydroxyacetone kinase / FAD-AMP lyase (cyclizing): tkfc (101472672).
ADP <=> ATP. ATP + H2O <=> ADP + Orthophosphate (R00086, EC 3.6.1.15, 3.6.1.5). Catalysed by apyrase: entpd3 (101473382), entpd1 (101487105); nucleoside-triphosphatase: ntpcr (101473730).
ATP + 1-Acylglycerol <=> ADP + 1-Acyl-sn-glycerol 3-phosphate (R02757, EC 2.7.1.94). Catalysed by acylglycerol kinase: agk (101476009).
Links 1-Acylglycerol and Glycerol. 1-Acylglycerol + H2O <=> Glycerol + Fatty acid (R01351, EC 3.1.1.23). Catalysed by acylglycerol lipase: mgll (101470425); abhydrolase domain-containing protein 16A: abhd16a (101472330).
Links Glycerol and D-Glyceraldehyde. Glycerol + NAD+ <=> D-Glyceraldehyde + NADH + H+ (R01036, EC 1.1.1.21). Catalysed by aldehyde reductase: 101477205.
Links D-Glyceraldehyde and D-Glycerate. D-Glyceraldehyde + NAD+ + H2O <=> D-Glycerate + NADH + H+ (R01752, EC 1.2.1.3). Catalysed by aldehyde dehydrogenase (NAD+): aldh2, aldh16a1, 101478333, 101478994, aldh3a2b; aldehyde dehydrogenase family 9 member A1: aldh9a1b, 101486789, 106676834; aldehyde dehydrogenase family 7 member A1: aldh7a1.
Links Glycerol and Triacylglycerol. Glycerol + Fatty acid <=> Triacylglycerol (R01350, EC 3.1.1.34). Catalysed by lipoprotein lipase: lpl2a (101478316), lpla (101478598).
Links Triacylglycerol and 1,2-Diacyl-sn-glycerol. Triacylglycerol + H2O <=> 1,2-Diacyl-sn-glycerol + Fatty acid (R02250, EC 3.1.1.3). Catalysed by bile salt-stimulated lipase: 101474786, 101475080; patatin-like phospholipase domain-containing protein 3: pnpla3 (101486959); patatin-like phospholipase domain-containing protein 2: pnpla2 (101470022), 101482270, 101483520; hepatic triacylglycerol lipase: lipca (101467652); endothelial lipase: lipg (101483929).
1,2-Diacyl-sn-glycerol <=> Phosphatidate. Phosphatidate + H2O <=> 1,2-Diacyl-sn-glycerol + Orthophosphate (R02239, EC 3.1.3.4). Catalysed by phospholipid phosphatase: 101465520, plpp1a (101470399), ppap2d (101474878), plpp1b (101474940), plpp2a (101482065), plpp2b (101484801), 101486446, plpp3 (101487182); phosphatidate phosphatase LPIN: lpin1b (101468750), 101473778, lpin2 (101477050), lpin1a (101483039), lpin2 (101483340); diacylglycerol diphosphate phosphatase / phosphatidate phosphatase: plpp5 (101479121), plpp4 (101487773).
Phosphatidylserine <=> Phosphatidylethanolamine. Phosphatidylserine <=> Phosphatidylethanolamine + CO2 (R02055, EC 4.1.1.65). Catalysed by phosphatidylserine decarboxylase: pisd (101479456).
Phosphatidylethanolamine <=> Phosphatidate. Phosphatidylethanolamine + H2O <=> Ethanolamine + Phosphatidate (R02051, EC 3.1.4.4). Catalysed by phospholipase D1/2: 101470809, pld1a (101480431), pld2 (101486254); phospholipase D3/4: pld4 (101471319), pld3 (101482585), pld7 (101487786).
Phosphatidate <=> CDP-diacylglycerol. CTP + Phosphatidate <=> Diphosphate + CDP-diacylglycerol (R01799, EC 2.7.7.41). Catalysed by phosphatidate cytidylyltransferase: cds2 (101467538), cds1 (101469301).
Phosphatidylcholine <=> Phosphatidate. Phosphatidylcholine + H2O <=> Phosphatidate + Choline (R01310, EC 3.1.4.4). Catalysed by phospholipase D1/2: 101470809, pld1a, pld2; phospholipase D3/4: pld4, pld3, pld7.
Phosphatidate <=> 1-Acyl-sn-glycerol 3-phosphate. Phosphatidate + CoA <=> 1-Acyl-sn-glycerol 3-phosphate + Acyl-CoA (R02241, EC 2.3.1.51). Catalysed by lysophosphatidate acyltransferase: agpat2 (101480285); lysocardiolipin and lysophospholipid acyltransferase: lclat1 (101478345); lysophospholipid acyltransferase 1/2: mboat2b (101467566), mboat2a (101470756), mboat1 (101477417); lysophosphatidic acid acyltransferase / lysophosphatidylinositol acyltransferase: agpat3 (101468489), agpat4 (101486335); lysophosphatidiate acyltransferase: agpat5 (101468503).
1,2-Diacyl-sn-glycerol <=> Phosphatidate. ATP + 1,2-Diacyl-sn-glycerol <=> ADP + Phosphatidate (R02240, EC 2.7.1.107). Catalysed by diacylglycerol kinase (ATP): si:dkey-172j4.3 (101468909), dgkb (101471019), dgke (101476650), dgkg (101478098), dgki (101479714), dgkh (101480955), 101483724, dgkzb (101484485), dgkaa (101486636), dgkq (101486786), dgkd (101486869), dgkab (101487901).
Links Triacylglycerol and 1,2-Diacyl-sn-glycerol. Triacylglycerol + CoA <=> 1,2-Diacyl-sn-glycerol + Acyl-CoA (R02251, EC 2.3.1.20). Catalysed by diacylglycerol O-acyltransferase 1: dgat1a (101469920), 101473178, dgat1b (101487504), 112435568; diacylglycerol O-acyltransferase 2: mogat3b (101484727), dgat2 (101485008).
Phosphatidylcholine <=> (9Z,12Z,15Z)-Octadecatrienoic acid. Phosphatidylcholine + H2O <=> 1-Acyl-sn-glycero-3-phosphocholine + (9Z,12Z,15Z)-Octadecatrienoic acid (R07859, EC 3.1.1.4). Catalysed by secretory phospholipase A2: 101465303, pla2g1b (101470731), 101471298, 101473775, pla2g12b (101476337), pla2g3 (101477235), proca1 (101480704), pla2g10 (101486881), pla2g12a (101487539); phospholipase B1, membrane-associated: 101470269, 101470994, plb1 (101477600); cytosolic phospholipase A2: 101466951, 101477336, pla2g4ab (101480888); calcium-independent phospholipase A2: pla2g6 (101485355); HRAS-like suppressor 3: 101477478, 101484568, 105940583.
Phosphatidylcholine <=> (9Z,12Z,15Z)-Octadecatrienoic acid. Phosphatidylcholine + H2O <=> 2-Acyl-sn-glycero-3-phosphocholine + (9Z,12Z,15Z)-Octadecatrienoic acid (R07860, EC 3.1.1.32). Catalysed by HRAS-like suppressor 3: 101477478, 101484568, 105940583.
Phosphatidylethanolamine <=> 1,2-Diacyl-sn-glycerol. Phosphatidylethanolamine + H2O <=> 1,2-Diacyl-sn-glycerol + Ethanolamine phosphate (R02052, EC 3.1.4.62). Catalysed by sphingomyelin synthase / ceramide phosphoethanolamine synthase / phosphatidylethanolamine phospholipase C: sgms1 (101466244), sgms2a (101466523), sgms2b (101471562); ceramide phosphoethanolamine synthase / phosphatidylethanolamine phospholipase C: samd8b (101465208), 101466639.
Phosphatidylethanolamine <=> Phosphatidyl-N-methylethanolamine. S-Adenosyl-L-methionine + Phosphatidylethanolamine <=> S-Adenosyl-L-homocysteine + Phosphatidyl-N-methylethanolamine (R02056, EC 2.1.1.17). Catalysed by phosphatidylethanolamine/phosphatidyl-N-methylethanolamine N-methyltransferase: pemt (101474773).
Phosphatidyl-N-methylethanolamine <=> Phosphatidyl-N-dimethylethanolamine. S-Adenosyl-L-methionine + Phosphatidyl-N-methylethanolamine <=> S-Adenosyl-L-homocysteine + Phosphatidyl-N-dimethylethanolamine (R03424, EC 2.1.1.71). Catalysed by phosphatidylethanolamine/phosphatidyl-N-methylethanolamine N-methyltransferase: pemt.
Phosphatidyl-N-dimethylethanolamine <=> Phosphatidylcholine. S-Adenosyl-L-methionine + Phosphatidyl-N-dimethylethanolamine <=> S-Adenosyl-L-homocysteine + Phosphatidylcholine (R01320, EC 2.1.1.71). Catalysed by phosphatidylethanolamine/phosphatidyl-N-methylethanolamine N-methyltransferase: pemt.
Phosphatidylethanolamine <=> 1,2-Diacyl-sn-glycerol. CDP-ethanolamine + 1,2-Diacyl-sn-glycerol <=> CMP + Phosphatidylethanolamine (R02057, EC 2.7.8.1). Catalysed by ethanolaminephosphotransferase: selenoi (101471141); choline/ethanolamine phosphotransferase: cept1b (101474280).
Phosphatidylserine <=> Phosphatidylethanolamine. Phosphatidylethanolamine + L-Serine <=> Phosphatidylserine + Ethanolamine (R07376, EC 2.7.8.29). Catalysed by phosphatidylserine synthase 2: ptdss2 (101475089).
ADP <=> ATP. ATP + NDP <=> ADP + Nucleoside triphosphate (R00331, EC 2.7.4.6). Catalysed by nucleoside-diphosphate kinase: nme6 (101471137), 101471779, nme7 (101472246), nme4 (101483765), nme2a (101487835); adenylate/nucleoside-diphosphate kinase: ak9 (101465327).
L-Ornithine <=> L-Glutamate 5-semialdehyde. L-Ornithine + 2-Oxoglutarate <=> L-Glutamate 5-semialdehyde + L-Glutamate (R00667, EC 2.6.1.13). Catalysed by ornithine--oxo-acid transaminase: oat (101468904).
L-Glutamate 5-semialdehyde <=> L-Glutamyl 5-phosphate. L-Glutamate 5-semialdehyde + Orthophosphate + NADP+ <=> L-Glutamyl 5-phosphate + NADPH + H+ (R03313, EC 1.2.1.41). Catalysed by delta-1-pyrroline-5-carboxylate synthetase: 101466829, aldh18a1.
L-Ornithine <=> Putrescine. L-Ornithine <=> Putrescine + CO2 (R00670, EC 4.1.1.17). Catalysed by ornithine decarboxylase: 101480183, odc1 (101484916).
N-Methylputrescine <=> 1-Methylpyrrolinium. N-Methylputrescine + Oxygen + H+ <=> 1-Methylpyrrolinium + Hydrogen peroxide + Ammonia (R04027, EC 1.4.3.21). Catalysed by primary-amine oxidase: aoc2.
S-Adenosylmethioninamine + Putrescine <=> Spermidine. S-Adenosylmethioninamine + Putrescine <=> 5'-Methylthioadenosine + Spermidine (R01920, EC 2.5.1.16). Catalysed by spermidine synthase: srm (101486619).
sn-Glycerol 3-phosphate <=> Glycerone phosphate. sn-Glycerol 3-phosphate + NAD+ <=> Glycerone phosphate + NADH + H+ (R00842, EC 1.1.1.8). Catalysed by glycerol-3-phosphate dehydrogenase (NAD+): gpd1l (101470388), 101473153, gpd1 (101478751), 101484659.
sn-Glycerol 3-phosphate <=> Glycerone phosphate. sn-Glycerol 3-phosphate + FAD <=> Glycerone phosphate + FADH2 (R00848, EC 1.1.5.3). Catalysed by glycerol-3-phosphate dehydrogenase: gpd2 (101487556).
sn-Glycerol 3-phosphate <=> 1-Acyl-sn-glycerol 3-phosphate. sn-Glycerol 3-phosphate + Acyl-CoA <=> 1-Acyl-sn-glycerol 3-phosphate + CoA (R00851, EC 2.3.1.15). Catalysed by glycerol-3-phosphate O-acyltransferase 1/2: gpam (101480029), gpat2 (101483931); glycerol-3-phosphate O-acyltransferase 3/4: agpat9l (101465064), gpat3 (101472673), gpat4 (101475977), gpat4 (101485036).
D-Ribulose 5-phosphate <=> D-Xylulose 5-phosphate (R01529, EC 5.1.3.1). Catalysed by ribulose-phosphate 3-epimerase: rpe (101467395).
4-Hydroxy-3-polyprenylbenzoate <=> 3,4-Dihydroxy-5-polyprenylbenzoate. 4-Hydroxy-3-polyprenylbenzoate + 2 Reduced [2Fe-2S] ferredoxin + Oxygen + 2 H+ <=> 3,4-Dihydroxy-5-polyprenylbenzoate + 2 Oxidized [2Fe-2S] ferredoxin + H2O (R08770, EC 1.14.15.45). Catalysed by 4-hydroxy-3-polyprenylbenzoate 5-hydroxylase / 2-methoxy-6-polyprenylphenol 4-hydroxylase: coq6 (101482473).
3,4-Dihydroxy-5-polyprenylbenzoate <=> 3-Methoxy-4-hydroxy-5-polyprenylbenzoate. 3,4-Dihydroxy-5-polyprenylbenzoate + S-Adenosyl-L-methionine <=> 3-Methoxy-4-hydroxy-5-polyprenylbenzoate + S-Adenosyl-L-homocysteine (R08771, EC 2.1.1.114). Catalysed by polyprenyldihydroxybenzoate methyltransferase / 3-demethylubiquinol 3-O-methyltransferase: coq3 (101477606).
3-Methoxy-4-hydroxy-5-polyprenylbenzoate <=> 2-Polyprenyl-6-methoxyphenol. 3-Methoxy-4-hydroxy-5-polyprenylbenzoate <=> 2-Polyprenyl-6-methoxyphenol + CO2 (R08772, EC 4.1.1.130). Catalysed by 4-hydroxy-3-methoxy-5-polyprenylbenzoate decarboxylase: coq4 (101466652).
2-Polyprenyl-6-methoxyphenol <=> 2-Polyprenyl-6-methoxy-1,4-benzoquinone. 2-Polyprenyl-6-methoxyphenol + Oxygen <=> 2-Polyprenyl-6-methoxy-1,4-benzoquinone + H2O (R08773, EC 1.14.13.-). Catalysed by 4-hydroxy-3-polyprenylbenzoate 5-hydroxylase / 2-methoxy-6-polyprenylphenol 4-hydroxylase: coq6.
2-Polyprenyl-6-methoxy-1,4-benzoquinone <=> 2-Polyprenyl-3-methyl-6-methoxy-1,4-benzoquinone. 2-Polyprenyl-6-methoxy-1,4-benzoquinone + S-Adenosyl-L-methionine <=> 2-Polyprenyl-3-methyl-6-methoxy-1,4-benzoquinone + S-Adenosyl-L-homocysteine (R08774). Catalysed by 2-methoxy-6-polyprenyl-1,4-benzoquinol methylase: coq5.
2-Polyprenyl-3-methyl-6-methoxy-1,4-benzoquinone <=> 2-Polyprenyl-3-methyl-5-hydroxy-6-methoxy-1,4-benzoquinone. 2-Polyprenyl-3-methyl-6-methoxy-1,4-benzoquinone + Reduced acceptor + Oxygen <=> 2-Polyprenyl-3-methyl-5-hydroxy-6-methoxy-1,4-benzoquinone + Acceptor + H2O (R08775, EC 1.14.13.-). Catalysed by 3-demethoxyubiquinol 3-hydroxylase: coq7.
2-Polyprenyl-3-methyl-5-hydroxy-6-methoxy-1,4-benzoquinone <=> Ubiquinone. 2-Polyprenyl-3-methyl-5-hydroxy-6-methoxy-1,4-benzoquinone + S-Adenosyl-L-methionine <=> Ubiquinone + S-Adenosyl-L-homocysteine (R08781, EC 2.1.1.64). Catalysed by polyprenyldihydroxybenzoate methyltransferase / 3-demethylubiquinol 3-O-methyltransferase: coq3.
2-Polyprenyl-3-methyl-6-methoxy-1,4-benzoquinone <=> 2-Polyprenyl-3-methyl-5-hydroxy-6-methoxy-1,4-benzoquinone. 2-Polyprenyl-3-methyl-6-methoxy-1,4-benzoquinone + NADH + Oxygen <=> 2-Polyprenyl-3-methyl-5-hydroxy-6-methoxy-1,4-benzoquinone + NAD+ + H2O (R13408, EC 1.14.13.253). Catalysed by 3-demethoxyubiquinone 3-hydroxylase (NADH): coq7.
D-Fructose 6-phosphate <=> D-Fructose 1,6-bisphosphate. ATP + D-Fructose 6-phosphate <=> ADP + D-Fructose 1,6-bisphosphate (R00756, EC 2.7.1.11). Catalysed by 6-phosphofructokinase 1: pfkma (101466826), pfkpa (101472402), pfkmb (101482198), 101484184, pfkla (101487378).
D-Fructose 1,6-bisphosphate <=> Glycerone phosphate + D-Glyceraldehyde 3-phosphate (R01068, EC 4.1.2.13). Catalysed by fructose-bisphosphate aldolase, class I: aldocb (101463822), 101465268, aldoca (101475068), aldob (101487903), aldoab (112430017).
D-Glyceraldehyde 3-phosphate <=> Glycerone phosphate (R01015, EC 5.3.1.1). Catalysed by triosephosphate isomerase (TIM): tpi1a (101464675), 101481823, 101482120.
D-Glyceraldehyde 3-phosphate <=> 3-Phospho-D-glyceroyl phosphate. D-Glyceraldehyde 3-phosphate + Orthophosphate + NAD+ <=> 3-Phospho-D-glyceroyl phosphate + NADH + H+ (R01061, EC 1.2.1.12). Catalysed by glyceraldehyde 3-phosphate dehydrogenase (phosphorylating): 101468360, gapdh (101474674); glyceraldehyde-3-phosphate dehydrogenase (phosphorylating), spermatogenic: gapdhs (101475903).
D-Glyceraldehyde 3-phosphate + D-Fructose 6-phosphate <=> D-Erythrose 4-phosphate + D-Xylulose 5-phosphate. D-Fructose 6-phosphate + D-Glyceraldehyde 3-phosphate <=> D-Erythrose 4-phosphate + D-Xylulose 5-phosphate (R01067, EC 2.2.1.1). Catalysed by transketolase: tktb (101465773), tkt (101476820), 101486295.
D-Glyceraldehyde 3-phosphate + Sedoheptulose 7-phosphate <=> D-Xylulose 5-phosphate + D-Ribose 5-phosphate. Sedoheptulose 7-phosphate + D-Glyceraldehyde 3-phosphate <=> D-Ribose 5-phosphate + D-Xylulose 5-phosphate (R01641, EC 2.2.1.1). Catalysed by transketolase: tktb, tkt, 101486295.
D-Ribose 5-phosphate <=> 5-Phospho-alpha-D-ribose 1-diphosphate. ATP + D-Ribose 5-phosphate <=> AMP + 5-Phospho-alpha-D-ribose 1-diphosphate (R01049, EC 2.7.6.1). Catalysed by ribose-phosphate pyrophosphokinase: prps2 (101465853), prps1b (101476181).
D-Ribose 5-phosphate <=> D-Ribulose 5-phosphate (R01056, EC 5.3.1.6). Catalysed by ribose 5-phosphate isomerase A: rpia (101480113).
D-Glyceraldehyde 3-phosphate + Sedoheptulose 7-phosphate <=> D-Erythrose 4-phosphate + D-Fructose 6-phosphate. Sedoheptulose 7-phosphate + D-Glyceraldehyde 3-phosphate <=> D-Erythrose 4-phosphate + D-Fructose 6-phosphate (R08575, EC 2.2.1.2). Catalysed by transaldolase: taldo1 (101484262).
D-Fructose 6-phosphate <=> D-Fructose 1,6-bisphosphate. D-Fructose 1,6-bisphosphate + H2O <=> D-Fructose 6-phosphate + Orthophosphate (R00762, EC 3.1.3.11). Catalysed by fructose-1,6-bisphosphatase I: fbp1a (101482449), 101482731, fbp1b (101486973), fbp2 (112430043).
L-2-Aminoadipate <=> 2-Oxoadipate. L-2-Aminoadipate + 2-Oxoglutarate <=> 2-Oxoadipate + L-Glutamate (R01939, EC 2.6.1.39). Catalysed by kynurenine/2-aminoadipate aminotransferase: aadat (101487147).
2-Oxoadipate <=> Glutaryl-CoA. 2-Oxoadipate + CoA + NAD+ <=> Glutaryl-CoA + CO2 + NADH + H+ (R01933, EC 1.2.1.-). Catalysed by dihydrolipoyl dehydrogenase: dld; 2-oxoglutarate dehydrogenase E2 component (dihydrolipoamide succinyltransferase): dlst; 2-oxoadipate dehydrogenase E1 component: dhtkd1 (101480158).
